One subsystem of KBase model GCF_000213805.1, a genome-scale metabolic model of Pseudomonas fulva 12-X: 104 reactions and 22 genes.
The model file names no subsystems; reactions are grouped by the subsystem or pathway that their identifiers have in BiGG, VMH, KEGG or MetaCyc, so a group may be only a fragment of its pathway.

1. Lysophospholipase L1 (2-acylglycerophosphoethanolamine, n-C16:1) (periplasm), EC 3.1.1.5
   H2O + 1-Acyl-sn-glycero-3-phosphoethanolamine hexadec-9-enoyl ⇌ H+ + Glycerophosphoethanolamine + hexadecenoate  (cytosol)
   Genes: PSEFU_RS21510 and PSEFU_RS07905 and PSEFU_RS12710

2. Lysophospholipase L2 (2-acylglycerophosphoethanolamine, n-C12:0), EC 3.1.1.5
   H2O + 2-Acyl-sn-glycero-3-phosphoethanolamine dodecanoyl ⇌ H+ + Glycerophosphoethanolamine + ddca  (cytosol)
   Genes: PSEFU_RS21510 and PSEFU_RS07905 and PSEFU_RS12710

3. Lysophospholipase L1 (2-acylglycerophosphoethanolamine, n-C18:1) (periplasm), EC 3.1.1.5
   H2O + L-2-Lysophosphatidylethanolamine ⇌ H+ + Glycerophosphoethanolamine + octadecenoate  (cytosol)
   Genes: PSEFU_RS21510 and PSEFU_RS07905 and PSEFU_RS12710

4. Lysophospholipase L2 (2-acylglycerophosphoethanolamine, n-C16:0), EC 3.1.1.5
   H2O + 2-Acyl-sn-glycero-3-phosphoethanolamine (n-C16:0) ⇌ H+ + Palmitate + Glycerophosphoethanolamine  (cytosol)
   Genes: PSEFU_RS21510 and PSEFU_RS07905 and PSEFU_RS12710

5. Lysophospholipase L1 (2-acylglycerophosphotidate, n-C16:0) (periplasm), EC 3.1.1.5
   H2O + 1-hexadecanoyl-sn-glycerol 3-phosphate ⇌ 2 H+ + Glycerol-3-phosphate + Palmitate  (cytosol)
   Genes: PSEFU_RS21510 and PSEFU_RS07905 and PSEFU_RS12710

6. Lysophospholipase L2 (2-acylglycerophosphotidate, n-C12:0), EC 3.1.1.5
   H2O + 2-dodecanoyl-sn-glycerol 3-phosphate ⇌ 2 H+ + Glycerol-3-phosphate + ddca  (cytosol)
   Genes: PSEFU_RS21510 and PSEFU_RS07905 and PSEFU_RS12710

7. Lysophospholipase L1 (2-acylglycerophosphotidate, n-C12:0) (periplasm), EC 3.1.1.5
   H2O + 1-dodecanoyl-sn-glycerol 3-phosphate ⇌ H+ + Glycerol-3-phosphate + ddca  (cytosol)
   Genes: PSEFU_RS21510 and PSEFU_RS07905 and PSEFU_RS12710

8. Lysophospholipase L2 (2-acylglycerophosphotidate, n-C18:1), EC 3.1.1.5
   H2O + 2-octadec-11-enoyl-sn-glycerol 3-phosphate ⇌ 2 H+ + Glycerol-3-phosphate + octadecenoate  (cytosol)
   Genes: PSEFU_RS21510 and PSEFU_RS07905 and PSEFU_RS12710

9. Lysophospholipase L1 (2-acylglycerophosphotidate, n-C18:1) (periplasm), EC 3.1.1.5
   H2O + 1-octadec-11-enoyl-sn-glycerol 3-phosphate ⇌ 2 H+ + Glycerol-3-phosphate + octadecenoate  (cytosol)
   Genes: PSEFU_RS21510 and PSEFU_RS07905 and PSEFU_RS12710

10. sn-Glycerol-3-phosphate:NADP+ 2-oxidoreductase, EC 1.1.1.94
   NADP + Glycerol-3-phosphate ⇌ NADPH + H+ + Glycerone-phosphate  (cytosol)
   Genes: PSEFU_RS12845

11. sn-Glycerol-3-phosphate:NAD+ 2-oxidoreductase, EC 1.1.1.8, 1.1.1.94
   NAD + Glycerol-3-phosphate ⇌ NADH + H+ + Glycerone-phosphate  (cytosol)
   Genes: PSEFU_RS12845

12. glycerol-3-phosphate acyltransferase (C18:0), EC 2.3.1.15
   H+ + Glycerol-3-phosphate + Octadecanoyl-ACP → ACP + 1-octadecanoyl-sn-glycerol 3-phosphate  (cytosol)
   Genes: PSEFU_RS17590 or (PSEFU_RS19815 and PSEFU_RS13630)

13. Lysophospholipase L1 (2-acylglycerophosphotidate, n-C18:0) (periplasm), EC 3.1.1.5
   H2O + 1-octadecanoyl-sn-glycerol 3-phosphate ⇌ H+ + Glycerol-3-phosphate + ocdca  (cytosol)
   Genes: PSEFU_RS21510 and PSEFU_RS07905 and PSEFU_RS12710

14. Phosphatidylglycerol synthase (n-C16:0), EC 2.7.8.5
   Glycerol-3-phosphate + CDP-1,2-dihexadecanoylglycerol ⇌ CMP + Phosphatidylglycerophosphate dihexadecanoyl  (cytosol)
   Genes: PSEFU_RS00055 and PSEFU_RS12085

15. phosphatidylglycerol phosphate phosphatase (n-C16:0), EC 3.1.3.27
   H2O + Phosphatidylglycerophosphate dihexadecanoyl → Phosphate + H+ + Phosphatidylglycerol dihexadecanoyl  (cytosol)
   Genes: PSEFU_RS03485

16. Phosphatidylglycerol synthase (n-C18:1), EC 2.7.8.5
   Glycerol-3-phosphate + CDP-1,2-dioctadec-11-enoylglycerol ⇌ CMP + Phosphatidylglycerophosphate dioctadec-11-enoyl  (cytosol)
   Genes: PSEFU_RS00055 and PSEFU_RS12085

17. phosphatidylglycerol phosphate phosphatase (n-C18:1), EC 3.1.3.27
   H2O + Phosphatidylglycerophosphate dioctadec-11-enoyl → Phosphate + H+ + Phosphatidylglycerol dioctadec-11-enoyl  (cytosol)
   Genes: PSEFU_RS03485

18. Lysophospholipase L2 (2-acylglycerophosphotidate, n-C18:0), EC 3.1.1.5
   H2O + 2-octadecanoyl-sn-glycerol 3-phosphate ⇌ 2 H+ + Glycerol-3-phosphate + ocdca  (cytosol)
   Genes: PSEFU_RS21510 and PSEFU_RS07905 and PSEFU_RS12710

19. Lysophospholipase L2 (2-acylglycerophosphotidate, n-C16:1), EC 3.1.1.5
   H2O + 2-hexadec-9-enoyl-sn-glycerol 3-phosphate ⇌ 2 H+ + Glycerol-3-phosphate + hexadecenoate  (cytosol)
   Genes: PSEFU_RS21510 and PSEFU_RS07905 and PSEFU_RS12710

20. glycerol-3-phosphate acyltransferase (C12:0), EC 2.3.1.15
   Glycerol-3-phosphate + Dodecanoyl-ACP → ACP + 1-dodecanoyl-sn-glycerol 3-phosphate  (cytosol)
   Genes: PSEFU_RS17590 or (PSEFU_RS19815 and PSEFU_RS13630)

21. 1-tetradecanoyl-sn-glycerol 3-phosphate O-acyltransferase (n-C12:0), EC 2.3.1.51
   H+ + Dodecanoyl-ACP + 1-dodecanoyl-sn-glycerol 3-phosphate → ACP + 1,2-didodecanoyl-sn-glycerol 3-phosphate  (cytosol)
   Genes: PSEFU_RS05980 and PSEFU_RS00060 and PSEFU_RS00035

22. CDP-diacylglycerol synthetase (n-C12:0), EC 2.7.7.41
   CTP + 1,2-didodecanoyl-sn-glycerol 3-phosphate ⇌ PPi + H+ + CDP-1,2-didodecanoylglycerol  (cytosol)
   Genes: PSEFU_RS00030 and PSEFU_RS17150

23. Phosphatidylserine syntase (n-C12:0), EC 2.7.8.8
   L-Serine + CDP-1,2-didodecanoylglycerol → CMP + 2 H+ + phosphatidylserine didodecanoyl  (cytosol)
   Genes: PSEFU_RS04345

24. Phosphatidylserine decarboxylase (n-C12:0), EC 4.1.1.65
   2 H+ + phosphatidylserine didodecanoyl ⇌ CO2 + phosphatidylethanolamine didodecanoyl  (cytosol)
   Genes: PSEFU_RS20630

25. Phosphatidylglycerol synthase (n-C12:0), EC 2.7.8.5
   Glycerol-3-phosphate + CDP-1,2-didodecanoylglycerol ⇌ CMP + Phosphatidylglycerophosphate didodecanoyl  (cytosol)
   Genes: PSEFU_RS00055 and PSEFU_RS12085

26. phosphatidylglycerol phosphate phosphatase (n-C14:0), EC 3.1.3.27
   H2O + Phosphatidylglycerophosphate didodecanoyl → Phosphate + H+ + Phosphatidylglycerol didodecanoyl  (cytosol)
   Genes: PSEFU_RS03485

27. diacylglycerol kinase (n-C12:0), EC 2.7.1.107
   ATP + 1,2-Diacyl-sn-glycerol didodecanoyl ⇌ ADP + 1,2-didodecanoyl-sn-glycerol 3-phosphate  (cytosol)
   Genes: PSEFU_RS06715

28. Phosphatidylglycerol synthase (n-C18:0), EC 2.7.8.5
   Glycerol-3-phosphate + CDP-1,2-dioctadecanoylglycerol ⇌ CMP + Phosphatidylglycerophosphate dioctadecanoyl  (cytosol)
   Genes: PSEFU_RS00055 and PSEFU_RS12085

29. phosphatidylglycerol phosphate phosphatase (n-C18:0), EC 3.1.3.27
   H2O + Phosphatidylglycerophosphate dioctadecanoyl → Phosphate + H+ + Phosphatidylglycerol dioctadecanoyl  (cytosol)
   Genes: PSEFU_RS03485

30. Lysophospholipase L2 (2-acylglycerophosphotidate, n-C16:0), EC 3.1.1.5
   H2O + 2-hexadecanoyl-sn-glycerol 3-phosphate ⇌ 2 H+ + Glycerol-3-phosphate + Palmitate  (cytosol)
   Genes: PSEFU_RS21510 and PSEFU_RS07905 and PSEFU_RS12710

31. glycerol-3-phosphate acyltransferase (C14:0), EC 2.3.1.15
   Glycerol-3-phosphate + Myristoyl-ACP → ACP + 1-tetradecanoyl-sn-glycerol 3-phosphate  (cytosol)
   Genes: PSEFU_RS17590 or (PSEFU_RS19815 and PSEFU_RS13630)

32. 1-tetradecanoyl-sn-glycerol 3-phosphate O-acyltransferase (n-C14:0), EC 2.3.1.51
   H+ + Myristoyl-ACP + 1-tetradecanoyl-sn-glycerol 3-phosphate → ACP + 1,2-ditetradecanoyl-sn-glycerol 3-phosphate  (cytosol)
   Genes: PSEFU_RS05980 and PSEFU_RS00060 and PSEFU_RS00035

33. CDP-diacylglycerol synthetase (n-C14:0), EC 2.7.7.41
   CTP + 1,2-ditetradecanoyl-sn-glycerol 3-phosphate ⇌ PPi + H+ + CDP-1,2-ditetradecanoylglycerol  (cytosol)
   Genes: PSEFU_RS00030 and PSEFU_RS17150

34. Phosphatidylserine syntase (n-C14:0), EC 2.7.8.8
   L-Serine + CDP-1,2-ditetradecanoylglycerol → CMP + 2 H+ + phosphatidylserine ditetradecanoyl  (cytosol)
   Genes: PSEFU_RS04345

35. Phosphatidylserine decarboxylase (n-C14:0), EC 4.1.1.65
   2 H+ + phosphatidylserine ditetradecanoyl ⇌ CO2 + phosphatidylethanolamine ditetradecanoyl  (cytosol)
   Genes: PSEFU_RS20630

36. Phosphatidylglycerol synthase (n-C14:0), EC 2.7.8.5
   Glycerol-3-phosphate + CDP-1,2-ditetradecanoylglycerol ⇌ CMP + Phosphatidylglycerophosphate ditetradecanoyl  (cytosol)
   Genes: PSEFU_RS00055 and PSEFU_RS12085

37. phosphatidylglycerol phosphate phosphatase (n-C14:0), EC 3.1.3.27
   H2O + Phosphatidylglycerophosphate ditetradecanoyl → Phosphate + H+ + Phosphatidylglycerol ditetradecanoyl  (cytosol)
   Genes: PSEFU_RS03485

38. diacylglycerol kinase (n-C14:0), EC 2.7.1.107
   ATP + 1,2-Diacyl-sn-glycerol ditetradecanoyl ⇌ ADP + 1,2-ditetradecanoyl-sn-glycerol 3-phosphate  (cytosol)
   Genes: PSEFU_RS06715

39. Lysophospholipase L1 (2-acylglycerophosphotidate, n-C14:0) (periplasm), EC 3.1.1.5
   H2O + 1-tetradecanoyl-sn-glycerol 3-phosphate ⇌ H+ + Glycerol-3-phosphate + Myristic acid  (cytosol)
   Genes: PSEFU_RS21510 and PSEFU_RS07905 and PSEFU_RS12710

40. glycerol-3-phosphate acyltransferase (C18:1), EC 2.3.1.15
   2 H+ + Glycerol-3-phosphate + Octadecenoyl-ACP → ACP + 1-octadec-11-enoyl-sn-glycerol 3-phosphate  (cytosol)
   Genes: PSEFU_RS17590 or (PSEFU_RS19815 and PSEFU_RS13630)

41. 1-octadec-7-enoyl-sn-glycerol 3-phosphate O-acyltransferase (n-C18:1), EC 2.3.1.51
   H+ + Octadecenoyl-ACP + 1-octadec-11-enoyl-sn-glycerol 3-phosphate → ACP + 1,2-dioctadec-11-enoyl-sn-glycerol 3-phosphate  (cytosol)
   Genes: PSEFU_RS05980 and PSEFU_RS00060 and PSEFU_RS00035

42. diacylglycerol kinase (n-C18:1), EC 2.7.1.107
   ATP + 1,2-Diacyl-sn-glycerol dioctadec-11-enoyl ⇌ ADP + 1,2-dioctadec-11-enoyl-sn-glycerol 3-phosphate  (cytosol)
   Genes: PSEFU_RS06715

43. CDP-diacylglycerol synthetase (n-C18:1), EC 2.7.7.41
   CTP + 1,2-dioctadec-11-enoyl-sn-glycerol 3-phosphate ⇌ PPi + H+ + CDP-1,2-dioctadec-11-enoylglycerol  (cytosol)
   Genes: PSEFU_RS00030 and PSEFU_RS17150

44. Phosphatidylserine syntase (n-C18:1), EC 2.7.8.8
   L-Serine + CDP-1,2-dioctadec-11-enoylglycerol → CMP + 2 H+ + phosphatidylserine dioctadec-11-enoyl  (cytosol)
   Genes: PSEFU_RS04345

45. Phosphatidylserine decarboxylase (n-C18:1), EC 4.1.1.65
   2 H+ + phosphatidylserine dioctadec-11-enoyl ⇌ CO2 + phosphatidylethanolamine dioctadec-11-enoyl  (cytosol)
   Genes: PSEFU_RS20630

46. Phosphatidylglycerol synthase (n-C14:1), EC 2.7.8.5
   Glycerol-3-phosphate + CDP-1,2-ditetradec-7-enoylglycerol ⇌ CMP + Phosphatidylglycerophosphate ditetradec-7-enoyl  (cytosol)
   Genes: PSEFU_RS00055 and PSEFU_RS12085

47. phosphatidylglycerol phosphate phosphatase (n-C14:1), EC 3.1.3.27
   H2O + Phosphatidylglycerophosphate ditetradec-7-enoyl → Phosphate + H+ + Phosphatidylglycerol ditetradec-7-enoyl  (cytosol)
   Genes: PSEFU_RS03485

48. Lysophospholipase L2 (2-acylglycerophosphotidate, n-C14:0), EC 3.1.1.5
   H2O + 2-tetradecanoyl-sn-glycerol 3-phosphate ⇌ 2 H+ + Glycerol-3-phosphate + Myristic acid  (cytosol)
   Genes: PSEFU_RS21510 and PSEFU_RS07905 and PSEFU_RS12710

49. glycerol-3-phosphate acyltransferase (C14:1), EC 2.3.1.15
   2 H+ + Glycerol-3-phosphate + Tetradecenoyl-ACP → ACP + 1-tetradec-7-enoyl-sn-glycerol 3-phosphate  (cytosol)
   Genes: PSEFU_RS17590 or (PSEFU_RS19815 and PSEFU_RS13630)

50. Lysophospholipase L1 (2-acylglycerophosphotidate, n-C14:1) (periplasm), EC 3.1.1.5
   H2O + 1-tetradec-7-enoyl-sn-glycerol 3-phosphate → 2 H+ + Glycerol-3-phosphate + tetradecenoate  (cytosol)
   Genes: PSEFU_RS21510 and PSEFU_RS07905 and PSEFU_RS12710

51. glycerol-3-phosphate acyltransferase (C16:1), EC 2.3.1.15
   2 H+ + Glycerol-3-phosphate + Hexadecenoyl-ACP → ACP + 1-hexadec-9-enoyl-sn-glycerol 3-phosphate  (cytosol)
   Genes: PSEFU_RS17590 or (PSEFU_RS19815 and PSEFU_RS13630)

52. 1-hexadec-7-enoyl-sn-glycerol 3-phosphate O-acyltransferase (n-C16:1), EC 2.3.1.51
   H+ + Hexadecenoyl-ACP + 1-hexadec-9-enoyl-sn-glycerol 3-phosphate → ACP + 1,2-dihexadec-9-enoyl-sn-glycerol 3-phosphate  (cytosol)
   Genes: PSEFU_RS05980 and PSEFU_RS00060 and PSEFU_RS00035

53. CDP-diacylglycerol synthetase (n-C16:1), EC 2.7.7.41
   CTP + 1,2-dihexadec-9-enoyl-sn-glycerol 3-phosphate ⇌ PPi + H+ + CDP-1,2-dihexadec-9-enoylglycerol  (cytosol)
   Genes: PSEFU_RS00030 and PSEFU_RS17150

54. Phosphatidylserine syntase (n-C16:1), EC 2.7.8.8
   L-Serine + CDP-1,2-dihexadec-9-enoylglycerol → CMP + 2 H+ + phosphatidylserine dihexadec-9-enoyl  (cytosol)
   Genes: PSEFU_RS04345

55. Phosphatidylserine decarboxylase (n-C16:1), EC 4.1.1.65
   2 H+ + phosphatidylserine dihexadec-9-enoyl ⇌ CO2 + phosphatidylethanolamine dihexadec-9enoyl  (cytosol)
   Genes: PSEFU_RS20630

56. Phosphatidylglycerol synthase (n-C16:1), EC 2.7.8.5
   Glycerol-3-phosphate + CDP-1,2-dihexadec-9-enoylglycerol ⇌ CMP + Phosphatidylglycerophosphate dihexadec-9-enoyl  (cytosol)
   Genes: PSEFU_RS00055 and PSEFU_RS12085

57. phosphatidylglycerol phosphate phosphatase (n-C16:1), EC 3.1.3.27
   H2O + Phosphatidylglycerophosphate dihexadec-9-enoyl → Phosphate + H+ + Phosphatidylglycerol dihexadec-9-enoyl  (cytosol)
   Genes: PSEFU_RS03485

58. diacylglycerol kinase (n-C16:1), EC 2.7.1.107
   ATP + 1,2-Diacyl-sn-glycerol dihexadec-9-enoyl ⇌ ADP + 1,2-dihexadec-9-enoyl-sn-glycerol 3-phosphate  (cytosol)
   Genes: PSEFU_RS06715

59. Lysophospholipase L1 (2-acylglycerophosphotidate, n-C16:1) (periplasm), EC 3.1.1.5
   H2O + 1-hexadec-9-enoyl-sn-glycerol 3-phosphate ⇌ 2 H+ + Glycerol-3-phosphate + hexadecenoate  (cytosol)
   Genes: PSEFU_RS21510 and PSEFU_RS07905 and PSEFU_RS12710

60. glycerol-3-phosphate acyltransferase (C16:0), EC 2.3.1.15
   2 H+ + Glycerol-3-phosphate + Palmitoyl-ACP → ACP + 1-hexadecanoyl-sn-glycerol 3-phosphate  (cytosol)
   Genes: PSEFU_RS17590 or (PSEFU_RS19815 and PSEFU_RS13630)

61. 1-hexadecanoyl-sn-glycerol 3-phosphate O-acyltransferase (n-C16:0), EC 2.3.1.51
   H+ + Palmitoyl-ACP + 1-hexadecanoyl-sn-glycerol 3-phosphate → ACP + 1,2-dihexadecanoyl-sn-glycerol 3-phosphate  (cytosol)
   Genes: PSEFU_RS05980 and PSEFU_RS00060 and PSEFU_RS00035

62. diacylglycerol kinase (n-C16:0), EC 2.7.1.107
   ATP + 1,2-Diacyl-sn-glycerol dihexadecanoyl ⇌ ADP + 1,2-dihexadecanoyl-sn-glycerol 3-phosphate  (cytosol)
   Genes: PSEFU_RS06715

63. CDP-diacylglycerol synthetase (n-C16:0), EC 2.7.7.41
   CTP + 1,2-dihexadecanoyl-sn-glycerol 3-phosphate ⇌ PPi + H+ + CDP-1,2-dihexadecanoylglycerol  (cytosol)
   Genes: PSEFU_RS00030 and PSEFU_RS17150

64. Phosphatidylserine syntase (n-C16:0), EC 2.7.8.8
   L-Serine + CDP-1,2-dihexadecanoylglycerol → CMP + 2 H+ + phosphatidylserine dihexadecanoyl  (cytosol)
   Genes: PSEFU_RS04345

65. Phosphatidylserine decarboxylase (n-C16:0), EC 4.1.1.65
   2 H+ + phosphatidylserine dihexadecanoyl ⇌ CO2 + phosphatidylethanolamine dihexadecanoyl  (cytosol)
   Genes: PSEFU_RS20630

66. Lysophospholipase L1 (2-acylglycerophosphoglycerol, n-C16:1) (periplasm), EC 3.1.1.5
   H2O + 1-Acyl-sn-glycero-3-phosphoglycerol hexadec-9-enoyl ⇌ H+ + Glycerophosphoglycerol + hexadecenoate  (cytosol)
   Genes: PSEFU_RS21510 and PSEFU_RS07905 and PSEFU_RS12710

67. Glycerophosphodiester phosphodiesterase (Glycerophosphoglycerol), EC 3.1.4.46
   H2O + Glycerophosphoglycerol → H+ + Glycerol-3-phosphate + Glycerol  (cytosol)
   Genes: PSEFU_RS14435 and PSEFU_RS21360

68. Lysophospholipase L2 (2-acylglycerophosphoglycerol, n-C12:0), EC 3.1.1.5
   H2O + 2-Acyl-sn-glycero-3-phosphoglycerol dodecanoyl ⇌ H+ + ddca + Glycerophosphoglycerol  (cytosol)
   Genes: PSEFU_RS21510 and PSEFU_RS07905 and PSEFU_RS12710

69. Lysophospholipase L1 (2-acylglycerophosphoethanolamine, n-C12:0) (periplasm), EC 3.1.1.5
   H2O + 1-Acyl-sn-glycero-3-phosphoethanolamine dodecanoyl ⇌ H+ + Glycerophosphoethanolamine + ddca  (cytosol)
   Genes: PSEFU_RS21510 and PSEFU_RS07905 and PSEFU_RS12710

70. Lysophospholipase L2 (2-acylglycerophosphoethanolamine, n-C18:1), EC 3.1.1.5
   H2O + 2-Acyl-sn-glycero-3-phosphoethanolamine octadec-11-enoyl ⇌ H+ + Glycerophosphoethanolamine + octadecenoate  (cytosol)
   Genes: PSEFU_RS21510 and PSEFU_RS07905 and PSEFU_RS12710

71. Lysophospholipase L2 (2-acylglycerophosphoethanolamine, n-C14:0), EC 3.1.1.5
   H2O + 2-Acyl-sn-glycero-3-phosphoethanolamine tetradecanoyl ⇌ H+ + Glycerophosphoethanolamine + Myristic acid  (cytosol)
   Genes: PSEFU_RS21510 and PSEFU_RS07905 and PSEFU_RS12710

72. Lysophospholipase L2 (2-acylglycerophosphoethanolamine, n-C18:0), EC 3.1.1.5
   H2O + 2-Acyl-sn-glycero-3-phosphoethanolamine (n-C18:0) ⇌ H+ + Glycerophosphoethanolamine + ocdca  (cytosol)
   Genes: PSEFU_RS21510 and PSEFU_RS07905 and PSEFU_RS12710

73. Lysophospholipase L1 (2-acylglycerophosphoethanolamine, n-C14:0) (periplasm), EC 3.1.1.5
   H2O + 1-Acyl-sn-glycero-3-phosphoethanolamine tetradecanoyl ⇌ H+ + Glycerophosphoethanolamine + Myristic acid  (cytosol)
   Genes: PSEFU_RS21510 and PSEFU_RS07905 and PSEFU_RS12710

74. sn-Glycero-3-phosphoethanolamine glycerophosphohydrolase, EC 3.1.4.2, 3.1.4.46
   H2O + Glycerophosphoethanolamine → H+ + Glycerol-3-phosphate + Aminoethanol  (cytosol)
   Genes: PSEFU_RS21360 and PSEFU_RS14435

75. ethanolamine ammonia-lyase (acetaldehyde-forming), EC 4.3.1.7
   Aminoethanol → NH3 + Acetaldehyde  (cytosol)
   Genes: PSEFU_RS05430 or PSEFU_RS05425

76. Lysophospholipase L1 (2-acylglycerophosphoethanolamine, n-C16:0) (periplasm), EC 3.1.1.5
   H2O + 1-Acyl-sn-glycero-3-phosphoethanolamine hexadecanoyl ⇌ H+ + Palmitate + Glycerophosphoethanolamine  (cytosol)
   Genes: PSEFU_RS21510 and PSEFU_RS07905 and PSEFU_RS12710

77. Lysophospholipase L1 (2-acylglycerophosphoglycerol, n-C16:0) (periplasm), EC 3.1.1.5
   H2O + 1-Acyl-sn-glycero-3-phosphoglycerol hexadecanoyl ⇌ H+ + Palmitate + Glycerophosphoglycerol  (cytosol)
   Genes: PSEFU_RS21510 and PSEFU_RS07905 and PSEFU_RS12710

78. Lysophospholipase L2 (2-acylglycerophosphoglycerol, n-C16:0), EC 3.1.1.5
   H2O + 2-Acyl-sn-glycero-3-phosphoglycerol hexadecanoyl ⇌ H+ + Palmitate + Glycerophosphoglycerol  (cytosol)
   Genes: PSEFU_RS21510 and PSEFU_RS07905 and PSEFU_RS12710

79. Lysophospholipase L1 (2-acylglycerophosphoglycerol, n-C18:0) (periplasm), EC 3.1.1.5
   H2O + 1-Acyl-sn-glycero-3-phosphoglycerol octadecanoyl ⇌ H+ + ocdca + Glycerophosphoglycerol  (cytosol)
   Genes: PSEFU_RS21510 and PSEFU_RS07905 and PSEFU_RS12710

80. Lysophospholipase L2 (2-acylglycerophosphoglycerol, n-C18:0), EC 3.1.1.5
   H2O + 2-Acyl-sn-glycero-3-phosphoglycerol octadecanoyl ⇌ H+ + ocdca + Glycerophosphoglycerol  (cytosol)
   Genes: PSEFU_RS21510 and PSEFU_RS07905 and PSEFU_RS12710

81. Lysophospholipase L1 (2-acylglycerophosphoglycerol, n-C14:1) (periplasm), EC 3.1.1.5
   H2O + 1-Acyl-sn-glycero-3-phosphoglycerol tetradec-7-enoyl ⇌ H+ + Glycerophosphoglycerol + tetradecenoate  (cytosol)
   Genes: PSEFU_RS21510 and PSEFU_RS07905 and PSEFU_RS12710

82. Lysophospholipase L2 (2-acylglycerophosphoglycerol, n-C14:0), EC 3.1.1.5
   H2O + 2-Acyl-sn-glycero-3-phosphoglycerol tetradecanoyl ⇌ H+ + Glycerophosphoglycerol + Myristic acid  (cytosol)
   Genes: PSEFU_RS21510 and PSEFU_RS07905 and PSEFU_RS12710

83. Lysophospholipase L2 (2-acylglycerophosphoglycerol, n-C18:1), EC 3.1.1.5
   H2O + 2-Acyl-sn-glycero-3-phosphoglycerol octadec-11-enoyl ⇌ H+ + Glycerophosphoglycerol + octadecenoate  (cytosol)
   Genes: PSEFU_RS21510 and PSEFU_RS07905 and PSEFU_RS12710

84. Lysophospholipase L1 (2-acylglycerophosphoglycerol, n-C12:0) (periplasm), EC 3.1.1.5
   H2O + 1-Acyl-sn-glycero-3-phosphoglycerol dodecanoyl ⇌ H+ + ddca + Glycerophosphoglycerol  (cytosol)
   Genes: PSEFU_RS21510 and PSEFU_RS07905 and PSEFU_RS12710

85. Lysophospholipase L1 (2-acylglycerophosphoglycerol, n-C14:0) (periplasm), EC 3.1.1.5
   H2O + 1-Acyl-sn-glycero-3-phosphoglycerol tetradecanoyl ⇌ H+ + Glycerophosphoglycerol + Myristic acid  (cytosol)
   Genes: PSEFU_RS21510 and PSEFU_RS07905 and PSEFU_RS12710

86. Lysophospholipase L1 (2-acylglycerophosphoglycerol, n-C18:1) (periplasm), EC 3.1.1.5
   H2O + 1-Acyl-sn-glycero-3-phosphoglycerol octadec-11-enoyl ⇌ H+ + Glycerophosphoglycerol + octadecenoate  (cytosol)
   Genes: PSEFU_RS21510 and PSEFU_RS07905 and PSEFU_RS12710

87. Lysophospholipase L2 (2-acylglycerophosphoglycerol, n-C16:1), EC 3.1.1.5
   H2O + 2-Acyl-sn-glycero-3-phosphoglycerol hexadec-9-enoyl ⇌ H+ + Glycerophosphoglycerol + hexadecenoate  (cytosol)
   Genes: PSEFU_RS21510 and PSEFU_RS07905 and PSEFU_RS12710

88. Lysophospholipase L2 (2-acylglycerophosphoethanolamine, n-C16:1), EC 3.1.1.5
   H2O + 2-Acyl-sn-glycero-3-phosphoethanolamine hexadec-9-enoyl ⇌ H+ + Glycerophosphoethanolamine + hexadecenoate  (cytosol)
   Genes: PSEFU_RS21510 and PSEFU_RS07905 and PSEFU_RS12710

89. Lysophospholipase L1 (2-acylglycerophosphoethanolamine, n-C14:1) (periplasm), EC 3.1.1.5
   H2O + 1-Acyl-sn-glycero-3-phosphoethanolamine tetradec-7-enoyl ⇌ H+ + Glycerophosphoethanolamine + tetradecenoate  (cytosol)
   Genes: PSEFU_RS21510 and PSEFU_RS07905 and PSEFU_RS12710

90. 1-tetradec-7-enoyl-sn-glycerol 3-phosphate O-acyltransferase (n-C14:1), EC 2.3.1.51
   H+ + Tetradecenoyl-ACP + 1-tetradec-7-enoyl-sn-glycerol 3-phosphate → ACP + 1,2-ditetradec-7-enoyl-sn-glycerol 3-phosphate  (cytosol)
   Genes: PSEFU_RS05980 and PSEFU_RS00060 and PSEFU_RS00035

91. diacylglycerol kinase (n-C14:1), EC 2.7.1.107
   ATP + 1,2-Diacyl-sn-glycerol ditetradec-7-enoyl ⇌ ADP + 1,2-ditetradec-7-enoyl-sn-glycerol 3-phosphate  (cytosol)
   Genes: PSEFU_RS06715

92. CDP-diacylglycerol synthetase (n-C14:1), EC 2.7.7.41
   CTP + 1,2-ditetradec-7-enoyl-sn-glycerol 3-phosphate ⇌ PPi + H+ + CDP-1,2-ditetradec-7-enoylglycerol  (cytosol)
   Genes: PSEFU_RS00030 and PSEFU_RS17150

93. Phosphatidylserine syntase (n-C14:1), EC 2.7.8.8
   L-Serine + CDP-1,2-ditetradec-7-enoylglycerol → CMP + 2 H+ + phosphatidylserine ditetradec-7-enoyl  (cytosol)
   Genes: PSEFU_RS04345

94. Phosphatidylserine decarboxylase (n-C14:1), EC 4.1.1.65
   2 H+ + phosphatidylserine ditetradec-7-enoyl ⇌ CO2 + phosphatidylethanolamine ditetradec-7-enoyl  (cytosol)
   Genes: PSEFU_RS20630

95. 1-octadecanoyl-sn-glycerol 3-phosphate O-acyltransferase (n-C18:0), EC 2.3.1.51
   2 H+ + Octadecanoyl-ACP + 1-octadecanoyl-sn-glycerol 3-phosphate → ACP + 1,2-dioctadecanoyl-sn-glycerol 3-phosphate  (cytosol)
   Genes: PSEFU_RS05980 and PSEFU_RS00060 and PSEFU_RS00035

96. CDP-diacylglycerol synthetase (n-C18:0), EC 2.7.7.41
   CTP + 1,2-dioctadecanoyl-sn-glycerol 3-phosphate ⇌ PPi + H+ + CDP-1,2-dioctadecanoylglycerol  (cytosol)
   Genes: PSEFU_RS00030 and PSEFU_RS17150

97. Phosphatidylserine syntase (n-C18:0), EC 2.7.8.8
   L-Serine + CDP-1,2-dioctadecanoylglycerol → CMP + 2 H+ + phosphatidylserine dioctadecanoyl  (cytosol)
   Genes: PSEFU_RS04345

98. Phosphatidylserine decarboxylase (n-C18:0), EC 4.1.1.65
   2 H+ + phosphatidylserine dioctadecanoyl ⇌ CO2 + phosphatidylethanolamine dioctadecanoyl  (cytosol)
   Genes: PSEFU_RS20630

99. diacylglycerol kinase (n-C18:0), EC 2.7.1.107
   ATP + 1,2-Diacyl-sn-glycerol dioctadecanoyl ⇌ ADP + 1,2-dioctadecanoyl-sn-glycerol 3-phosphate  (cytosol)
   Genes: PSEFU_RS06715

100. sn-Glycero-3-phosphocholine glycerophosphohydrolase, EC 3.1.4.2, 3.1.4.46
   H2O + Glycerophosphocholine → H+ + Glycerol-3-phosphate + Choline  (cytosol)
   Genes: PSEFU_RS14435 and PSEFU_RS21360

101. Lysophospholipase L2 (2-acylglycerophosphoglycerol, n-C14:1), EC 3.1.1.5
   H2O + 2-Acyl-sn-glycero-3-phosphoglycerol tetradec-7-enoyl → H+ + Glycerophosphoglycerol + tetradecenoate  (cytosol)
   Genes: PSEFU_RS21510 and PSEFU_RS07905 and PSEFU_RS12710

102. Lysophospholipase L2 (2-acylglycerophosphoethanolamine, n-C14:1), EC 3.1.1.5
   H2O + 2-Acyl-sn-glycero-3-phosphoethanolamine tetradec-7-enoyl → H+ + Glycerophosphoethanolamine + tetradecenoate  (cytosol)
   Genes: PSEFU_RS21510 and PSEFU_RS07905 and PSEFU_RS12710

103. Lysophospholipase L1 (2-acylglycerophosphoethanolamine, n-C18:0) (periplasm), EC 3.1.1.5
   H2O + H+ + L-2-Lysophosphatidylethanolamine → Glycerophosphoethanolamine + ocdca  (cytosol)
   Genes: PSEFU_RS21510 and PSEFU_RS07905 and PSEFU_RS12710

104. Lysophospholipase L2 (2-acylglycerophosphotidate, n-C14:1), EC 3.1.1.5
   H2O + 2-tetradec-7-enoyl-sn-glycerol 3-phosphate → 2 H+ + Glycerol-3-phosphate + tetradecenoate  (cytosol)
   Genes: PSEFU_RS21510 and PSEFU_RS07905 and PSEFU_RS12710

Subsystem: Glycerophospholipid metabolism